A KEGG organism pathway
Organism: Sulfitobacter sp. DSM 110093 (Prokaryotes > Bacteria > Alphaproteobacteria > Rhodobacterales)
Derived from the reference map by orthology, which does not show that the pathway is active here.
Only part of this genome's gene assignments is listed here.

Reactions
  GTP => 2,5-Diamino-6-(5-phospho-D-ribosylamino)pyrimidin-4(3H)-one. GTP + 4 H2O <=> Formate + 2,5-Diamino-6-(5-phospho-D-ribosylamino)pyrimidin-4(3H)-one + 2 Orthophosphate (R00425, EC 3.5.4.25). Catalysed by 3,4-dihydroxy 2-butanone 4-phosphate synthase / GTP cyclohydrolase II: ribBA (DSM110093_02130).
  D-Ribulose 5-phosphate => L-3,4-Dihydroxybutan-2-one 4-phosphate. D-Ribulose 5-phosphate <=> L-3,4-Dihydroxybutan-2-one 4-phosphate + Formate (R07281, EC 4.1.99.12). Catalysed by 3,4-dihydroxy 2-butanone 4-phosphate synthase / GTP cyclohydrolase II: ribBA.
  6,7-Dimethyl-8-(D-ribityl)lumazine => Riboflavin. 2 6,7-Dimethyl-8-(D-ribityl)lumazine <=> Riboflavin + 5-Amino-6-(1-D-ribitylamino)uracil (R00066, EC 2.5.1.9). Catalysed by riboflavin synthase: ribE (DSM110093_02131).

The pathway described above: Riboflavin metabolism - Sulfitobacter sp. DSM 110093
KEGG pathway sulm00740
Class: Metabolism > Metabolism of cofactors and vitamins
